GFM_MEintmetabat2729_SEED_model (celawson87/reverseEcology): Ubiquinone and other terpenoid-quinone biosynthesis
Organism: an organism or community that the file does not name
6 reactions and 10 genes.
The model file names no subsystems; reactions are grouped by the subsystem or pathway that their identifiers have in BiGG, VMH, KEGG or MetaCyc, so a group may be only a fragment of its pathway.

1. L-Tyrosine:2-oxoglutarate aminotransferase (rxn00527_c0), EC 2.6.1.5
   2-Oxoglutarate + L-Tyrosine <-> p-hydroxyphenylpyruvate + L-Glutamate  (cytosol_0)
   Genes: (kb|g.236111.CDS.1120 or kb|g.236111.CDS.1498) and unknown gene

2. 2-succinyl-5-enolpyruvyl-6-hydroxy-3-cyclohexene-1-carboxylate (rxn11702_c0), EC 2.2.1.9
   Isochorismate + H+ + 2-Oxoglutarate -> 2-Succinyl-5-enolpyruvyl-6-hydroxy-3-cyclohexene-1-carboxylate + CO2  (cytosol_0)
   Genes: kb|g.236111.CDS.927

3. O-succinylbenzoate-CoA synthase (rxn02832_c0), EC 4.2.1.-
   SHCHC -> Succinylbenzoate + H2O  (cytosol_0)
   Genes: kb|g.236111.CDS.291

4. O-Succinylbenzoate:CoA ligase (AMP-forming) (rxn02831_c0), EC 6.2.1.26
   Succinylbenzoate + H+ + ATP + CoA -> AMP + Succinylbenzoyl-CoA + PPi  (cytosol_0)
   Genes: kb|g.236111.CDS.1442 or kb|g.236111.CDS.185 or kb|g.236111.CDS.931

5. rxn05024 (rxn05024_c0), EC 4.1.3.36
   H+ + Succinylbenzoyl-CoA -> H2O + 1,4-Dihydroxy-2-naphthoyl-CoA  (cytosol_0)
   Genes: kb|g.236111.CDS.684

6. rxn03394 (rxn03394_c0), EC 1.14.13.-
   H+ + O2 + 2-Octaprenylphenol + NADPH -> NADP + H2O + 2-Octaprenyl-6-hydroxyphenol  (cytosol_0)
   Genes: kb|g.236111.CDS.700 or kb|g.236111.CDS.1200

Genes: kb|g.236111.CDS.1120, kb|g.236111.CDS.1498, kb|g.236111.CDS.927, kb|g.236111.CDS.684, kb|g.236111.CDS.1442, kb|g.236111.CDS.185, kb|g.236111.CDS.931, kb|g.236111.CDS.291, kb|g.236111.CDS.700, kb|g.236111.CDS.1200